Path2Models BMID000000140244: Citrate cycle (TCA cycle)
Organism: Rhodobacter sphaeroides (strain KD131 / KCTC 12085)
26 reactions and 43 genes.
The model assigns no subsystems; reactions are grouped by the KEGG pathway of their KEGG reaction, so a group may be only a fragment of its pathway. Arrows are two-way because the pipeline did not curate directions.

- H(+) + oxalatosuccinate(3-) <=> CO(2) + 2-oxoglutarate in the intracellular. oxalosuccinate carboxy-lyase (2-oxoglutarate-forming) (EC 1.1.1.41, 1.1.1.42, 4.1.1.-), encoded by RSKD131_1778 or RSKD131_2956 or MetaCyc_GH1P_1801_MONOMER or MetaCyc_GH1P_2997_MONOMER.
- 2 H(+) + 2-oxoglutarate + Thiamine diphosphate <=> CO(2) + 3-Carboxy-1-hydroxypropyl-ThPP in the intracellular. R00621 (EC 1.2.4.2), encoded by RSKD131_2357 or RSKD131_1290 or RSKD131_2354 or RSKD131_2356.
- [Dihydrolipoyllysine-residue succinyltransferase] S-succinyldihydrolipoyllysine + Thiamine diphosphate <=> 3-Carboxy-1-hydroxypropyl-ThPP + Enzyme N6-(lipoyl)lysine in the intracellular. R03316 (EC 1.2.4.2), encoded by RSKD131_2357 or RSKD131_1290 or RSKD131_2354 or RSKD131_2356.
- H(+) + [Dihydrolipoyllysine-residue acetyltransferase] S-acetyldihydrolipoyllysine + Thiamine diphosphate <=> 2-Hydroxyethyl-ThPP + Enzyme N6-(lipoyl)lysine in the intracellular. R03270 (EC 1.2.4.1), encoded by RSKD131_0800 or RSKD131_0801 or RSKD131_4455 or RSKD131_0799 or RSKD131_1290 or RSKD131_2354.
- H(+) + H(+) + pyruvate + Thiamine diphosphate <=> CO(2) + 2-Hydroxyethyl-ThPP in the intracellular. pyruvate:thiamin diphosphate acetaldehydetransferase (decarboxylating) (EC 1.2.4.1, 2.2.1.6, 4.1.1.1), encoded by RSKD131_0800 or RSKD131_0801 or RSKD131_4455 or RSKD131_0947 or RSKD131_0948 or RSKD131_3327 or RSKD131_4310 or RSKD131_4355 or RSKD131_0799 or RSKD131_1290 or RSKD131_2354 or MetaCyc_GH1P_808_MONOMER or MetaCyc_GH1P_809_MONOMER.
- CO(2) + ADP + phosphoenolpyruvate <=> ATP + oxaloacetate in the intracellular. ATP:oxaloacetate carboxy-lyase (transphosphorylating;phosphoenolpyruvate-forming) (EC 4.1.1.49), encoded by RSKD131_3080 or MetaCyc_GH1P_3123_MONOMER.
- H2O + acetyl-CoA(4-) + oxaloacetate <=> H(+) + CoA + citrate in the intracellular. acetyl-CoA:oxaloacetate C-acetyltransferase (thioester-hydrolysing) (EC 2.3.3.1, 2.3.3.3, 4.1.3.7), encoded by RSKD131_0296 or MetaCyc_GH1P_299_MONOMER.
- H2O + cis-aconitate(3-) <=> citrate in the intracellular. citrate hydro-lyase (cis-aconitate-forming) (EC 4.2.1.3, 4.2.1.4), encoded by RSKD131_0109 or MetaCyc_GH1P_109_MONOMER.
- CoA + citrate + ATP <=> acetyl-CoA(4-) + oxaloacetate + ADP + phosphate in the intracellular. acetyl-CoA:oxaloacetate C-acetyltransferase [(pro-S)-carboxymethyl-forming, ADP-phosphorylating] (EC 2.3.3.8, 4.1.3.6), encoded by RSKD131_0296.
- dihydrolipoylprotein + acetyl-CoA(4-) <=> CoA + [Dihydrolipoyllysine-residue acetyltransferase] S-acetyldihydrolipoyllysine in the intracellular. acetyl-CoA:enzyme N6-(dihydrolipoyl)lysine S-acetyltransferase (EC 2.3.1.12), encoded by RSKD131_0799 or RSKD131_0800 or RSKD131_0801 or RSKD131_1290 or RSKD131_2354 or RSKD131_4455.
- H(+) + CO(2) + reduced ferredoxin + acetyl-CoA(4-) <=> CoA + oxidized ferredoxin + pyruvate in the intracellular. pyruvate:ferredoxin 2-oxidoreductase (CoA-acetylating) (EC 1.2.7.-, 1.2.7.1), encoded by RSKD131_0799 or RSKD131_0800 or RSKD131_0801 or RSKD131_1290 or RSKD131_2354 or RSKD131_4455.
- 2 H(+) + CO(2) + 2 reduced ferredoxin + succinyl-CoA(5-) <=> CoA + 2 oxidized ferredoxin + 2-oxoglutarate in the intracellular. 2-oxoglutarate:ferredoxin oxidoreductase (decarboxylating) (EC 1.2.7.3), encoded by RSKD131_1290 or RSKD131_2354 or RSKD131_2356 or RSKD131_2357.
- NAD(+) + isocitrate(3-) <=> NADH(2-) + CO(2) + 2-oxoglutarate in the intracellular. Isocitrate:NAD+ oxidoreductase (decarboxylating) (EC 1.1.1.286, 1.1.1.41), encoded by RSKD131_1778 or RSKD131_2956.
- H(+) + oxaloacetate + GTP <=> CO(2) + GDP(2-) + phosphoenolpyruvate in the intracellular. GTP:oxaloacetate carboxy-lyase (adding GTP;phosphoenolpyruvate-forming) (EC 4.1.1.32), encoded by RSKD131_3080 or MetaCyc_GH1P_3123_MONOMER.
- H(+) + CO(2) + phosphoenolpyruvate + IDP <=> ITP(3-) + oxaloacetate in the intracellular. ITP:oxaloacetate carboxy-lyase (adding ITP; phosphoenolpyruvate-forming) (EC 4.1.1.32, 4.1.1.49), encoded by RSKD131_3080.
- H(+) + phosphate + IDP + succinyl-CoA(5-) <=> CoA + succinate(2-) + ITP(3-) in the intracellular. Succinate:CoA ligase (IDP-forming) (EC 6.2.1.4), encoded by RSKD131_2358 or RSKD131_2359.
- ADP + phosphate + succinyl-CoA(5-) <=> CoA + succinate(2-) + ATP in the intracellular. Succinate:CoA ligase (ADP-forming) (EC 6.2.1.4, 6.2.1.5), encoded by RSKD131_2358 or RSKD131_2359.
- H(+) + CoA + succinate(2-) + GTP <=> GDP(2-) + phosphate + succinyl-CoA(5-) in the intracellular. Succinate:CoA ligase (GDP-forming) (EC 6.2.1.4), encoded by RSKD131_2358 or RSKD131_2359.
- dihydrolipoylprotein + succinyl-CoA(5-) <=> CoA + [Dihydrolipoyllysine-residue succinyltransferase] S-succinyldihydrolipoyllysine in the intracellular. succinyl-CoA:enzyme N6-(dihydrolipoyl)lysine S-succinyltransferase (EC 2.3.1.61), encoded by RSKD131_2356 or RSKD131_1290 or RSKD131_2354 or RSKD131_2357.
- succinate(2-) + Ubiquinone <=> Ubiquinol + fumarate(2-) in the intracellular. Succinate:ubiquinone oxidoreductase (EC 1.3.5.1), encoded by RSKD131_2366 or RSKD131_2367 or RSKD131_2368 or RSKD131_2371 or RSKD131_3319 or RSKD131_3320 or RSKD131_3321 or RSKD131_3322.
- H2O + fumarate(2-) <=> (S)-malate in the intracellular. (S)-malate hydro-lyase (fumarate-forming) (EC 4.2.1.2), encoded by RSKD131_0449 or MetaCyc_GH1P_4461_MONOMER or MetaCyc_GH1P_3370_MONOMER or MetaCyc_GH1P_454_MONOMER.
- H(+) + NADH(2-) + oxaloacetate <=> NAD(+) + (S)-malate in the intracellular. (S)-malate:NAD+ oxidoreductase (EC 1.1.1.299, 1.1.1.37, 1.1.1.38), encoded by RSKD131_2360.
- H(+) + NADH(2-) + Enzyme N6-(lipoyl)lysine <=> dihydrolipoylprotein + NAD(+) in the intracellular. enzyme N6-(dihydrolipoyl)lysine:NAD+ oxidoreductase (EC 1.8.1.4), encoded by RSKD131_1290 or RSKD131_2354 or RSKD131_2356 or RSKD131_2357 or RSKD131_2694 or RSKD131_0799 or RSKD131_0800 or RSKD131_0801 or RSKD131_4455.
- pyruvate + ATP + bicarbonate <=> H(+) + oxaloacetate + ADP + phosphate in the intracellular. Pyruvate:carbon-dioxide ligase (ADP-forming) (EC 6.4.1.1), encoded by RSKD131_0398 or MetaCyc_GH1P_403_MONOMER.
- H(+) + oxalatosuccinate(3-) + NADPH <=> NADP(+) + isocitrate(3-) in the intracellular. Isocitrate:NADP+ oxidoreductase (EC 1.1.1.42), encoded by RSKD131_1778 or RSKD131_2956.
- H2O + cis-aconitate(3-) <=> isocitrate(3-) in the intracellular. isocitrate hydro-lyase (cis-aconitate-forming) (EC 4.2.1.3), encoded by RSKD131_0109.